BiGGr 562_30373: Transport, Inner Membrane (part 2 of 2)
Organism: Escherichia coli (genome 562.30373)
301 reactions and 268 genes.
The model file names no subsystems; reactions are grouped by the subsystem or pathway that their identifiers have in BiGG, VMH, KEGG or MetaCyc, so a group may be only a fragment of its pathway.

- ATP(4-) [cytosol] + H2O [cytosol] + isethionate [periplasm] -> ADP(3-) [cytosol] + hydron [cytosol] + isethionate [cytosol] + phosphate [cytosol]. isethionate transport via ABC system (periplasm), encoded by (APNONMDG_03249 and APNONMDG_03248 and APNONMDG_03247) or (APNONMDG_02635 and APNONMDG_02634 and APNONMDG_02632).
- myo-inositol [periplasm] + sodium(1+) [periplasm] -> myo-inositol [cytosol] + sodium(1+) [cytosol]. Na+/myo-inositol symporter (periplasm), encoded by APNONMDG_00026.
- ATP(4-) [cytosol] + H2O [cytosol] + L-methionine (R)-S-oxide [periplasm] -> ADP(3-) [cytosol] + hydron [cytosol] + L-methionine (R)-S-oxide [cytosol] + phosphate [cytosol]. L-methionine R-oxide transport via ABC system (periplasm), no gene assigned.
- ATP(4-) [cytosol] + H2O [cytosol] + methanesulfonate [periplasm] -> ADP(3-) [cytosol] + hydron [cytosol] + methanesulfonate [cytosol] + phosphate [cytosol]. methanesulfonate transport via ABC system (periplasm), encoded by APNONMDG_02635 and APNONMDG_02632 and APNONMDG_02634.
- ATP(4-) [cytosol] + H2O [cytosol] + maltose [periplasm] -> ADP(3-) [cytosol] + hydron [cytosol] + maltose [cytosol] + phosphate [cytosol]. maltose transport via ABC system (periplasm) (EC 3.6.3.19), encoded by APNONMDG_03909 and APNONMDG_03906 and APNONMDG_03910 and APNONMDG_03908.
- alpha-D-mannose 6-phosphate(2-) [periplasm] + 2 phosphate [cytosol] -> alpha-D-mannose 6-phosphate(2-) [cytosol] + 2 phosphate [periplasm]. Mannose-6-phosphate transport via phosphate antiport (periplasm), encoded by APNONMDG_00040.
- 2-(alpha-D-mannosyl)-D-glycerate [periplasm] + phosphonatoenolpyruvate [cytosol] -> 2-O-(6-phospho-alpha-D-mannosyl)-D-glycerate [cytosol] + pyruvate [cytosol]. 2-O-alpha-mannosyl-D-glycerate transport via PEP:Pyr PTS (periplasm), encoded by APNONMDG_01247 and APNONMDG_02906 and APNONMDG_01246.
- ATP(4-) [cytosol] + cobinamide [periplasm] + H2O [cytosol] -> ADP(3-) [cytosol] + cobinamide [cytosol] + hydron [cytosol] + phosphate [cytosol]. Cobinamide transport via ABC system (uptake, periplasm) (EC 3.6.3.33), encoded by APNONMDG_01912 and APNONMDG_03425 and APNONMDG_01914.
- D-mannitol [periplasm] + phosphonatoenolpyruvate [cytosol] -> D-mannitol 1-phosphate(2-) [cytosol] + pyruvate [cytosol]. mannitol transport via PEP:Pyr PTS (periplasm), encoded by (APNONMDG_01247 and APNONMDG_00113 and APNONMDG_01246) or (APNONMDG_01247 and APNONMDG_00751 and APNONMDG_00755 and APNONMDG_01246) or (APNONMDG_01247 and APNONMDG_00999 and APNONMDG_01001 and APNONMDG_01000 and APNONMDG_01246).
- NMN(-) [periplasm] -> NMN(-) [cytosol]. NMN permease (periplasm), encoded by APNONMDG_02883.
- sodium(1+) [periplasm] + (R)-pantothenate [periplasm] -> sodium(1+) [cytosol] + (R)-pantothenate [cytosol]. Pantothenate sodium symporter (periplasm), encoded by APNONMDG_00453.
- ATP(4-) [cytosol] + H2O [cytosol] + L-proline [periplasm] -> ADP(3-) [cytosol] + hydron [cytosol] + phosphate [cytosol] + L-proline [cytosol]. L-proline transport via ABC system (periplasm), encoded by APNONMDG_01026 and APNONMDG_01025 and APNONMDG_01024.
- sodium(1+) [periplasm] + L-proline [periplasm] -> sodium(1+) [cytosol] + L-proline [cytosol]. Na+/Proline-L symporter (periplasm), encoded by APNONMDG_02554.
- ATP(4-) [cytosol] + H2O [cytosol] + 1,4-butanediammonium [periplasm] -> ADP(3-) [cytosol] + hydron [cytosol] + phosphate [cytosol] + 1,4-butanediammonium [cytosol]. putrescine transport via ABC system (periplasm) (EC 3.6.3.31), encoded by (APNONMDG_02718 and APNONMDG_02717 and APNONMDG_02715 and APNONMDG_02716) or (APNONMDG_02161 and APNONMDG_02159 and APNONMDG_02160 and APNONMDG_02158) or (APNONMDG_02457 and APNONMDG_02456 and APNONMDG_02458 and APNONMDG_02459).
- cobamamide [periplasm] + ATP(4-) [cytosol] + H2O [cytosol] -> cobamamide [cytosol] + ADP(3-) [cytosol] + hydron [cytosol] + phosphate [cytosol]. Adenosylcobalamin transport via ABC system (periplasm), encoded by APNONMDG_01914 and APNONMDG_03425 and APNONMDG_01912.
- ATP(4-) [cytosol] + (R)-carnitine [periplasm] + H2O [cytosol] -> ADP(3-) [cytosol] + (R)-carnitine [cytosol] + hydron [cytosol] + phosphate [cytosol]. L-carnitine transport via ABC system (periplasm), encoded by APNONMDG_01024 and APNONMDG_01026 and APNONMDG_01025.
- ATP(4-) [cytosol] + (E)-4-(trimethylammonio)but-2-enoate [periplasm] + H2O [cytosol] -> ADP(3-) [cytosol] + (E)-4-(trimethylammonio)but-2-enoate [cytosol] + hydron [cytosol] + phosphate [cytosol]. crotonobetaine transport via ABC system (periplasm), encoded by APNONMDG_01025 and APNONMDG_01026 and APNONMDG_01024.
- ATP(4-) [cytosol] + H2O [cytosol] + D-ribofuranose [periplasm] -> ADP(3-) [cytosol] + hydron [cytosol] + phosphate [cytosol] + D-ribofuranose [cytosol]. D-ribose transport via ABC system (periplasm) (EC 3.6.3.17), encoded by (APNONMDG_03706 and APNONMDG_03708 and APNONMDG_03707 and APNONMDG_03705) or (APNONMDG_04185 and APNONMDG_04184 and APNONMDG_04186 and APNONMDG_04187).
- sn-glycerol 3-phosphate(2-) [periplasm] + phosphate [cytosol] -> sn-glycerol 3-phosphate(2-) [cytosol] + phosphate [periplasm]. Glycerol-3-phosphate : phosphate antiporter (periplasm), encoded by APNONMDG_01406.
- glycolate [periplasm] + sodium(1+) [periplasm] -> glycolate [cytosol] + sodium(1+) [cytosol]. glycolate transport via sodium symport (periplasm), encoded by APNONMDG_03873.
- glycerol [cytosol] <-> glycerol [periplasm]. glycerol transport via channel (periplasm), encoded by APNONMDG_04014.
- H2O [periplasm] <-> H2O [cytosol]. H2O transport via diffusion (periplasm), encoded by APNONMDG_02697.
- ATP(4-) [cytosol] + L-glutamine [periplasm] + H2O [cytosol] -> ADP(3-) [cytosol] + L-glutamine [cytosol] + hydron [cytosol] + phosphate [cytosol]. L-glutamine transport via ABC system (periplasm) (EC 3.6.3.21), encoded by APNONMDG_02763 and APNONMDG_02765 and APNONMDG_02764.
- ATP(4-) [cytosol] + L-glutamate(1-) [periplasm] + H2O [cytosol] -> ADP(3-) [cytosol] + L-glutamate(1-) [cytosol] + hydron [cytosol] + phosphate [cytosol]. L-glutamate transport via ABC system (periplasm) (EC 3.6.3.21), encoded by APNONMDG_02978 and APNONMDG_02976 and APNONMDG_02977 and APNONMDG_02979.
- ATP(4-) [cytosol] + H2O [cytosol] + L-histidine zwitterion [periplasm] -> ADP(3-) [cytosol] + hydron [cytosol] + L-histidine zwitterion [cytosol] + phosphate [cytosol]. L-histidine transport via ABC system (periplasm) (EC 3.6.3.21), encoded by APNONMDG_01341 and APNONMDG_01342 and APNONMDG_01340 and APNONMDG_01339.
- L-glutamate(1-) [periplasm] + sodium(1+) [periplasm] -> L-glutamate(1-) [cytosol] + sodium(1+) [cytosol]. Na+/glutamate symport (periplasm), encoded by APNONMDG_00061.
- D-glyceraldehyde [periplasm] <-> D-glyceraldehyde [cytosol]. Glyceraldehyde facilitated diffusion (periplasm), encoded by APNONMDG_04014.
- D-glucopyranose [periplasm] + phosphonatoenolpyruvate [cytosol] -> D-glucopyranose 6-phosphate(2-) [cytosol] + pyruvate [cytosol]. D-glucose transport via PEP:Pyr PTS (periplasm), encoded by (APNONMDG_02011 and APNONMDG_01247 and APNONMDG_01245 and APNONMDG_01246) or (APNONMDG_02481 and APNONMDG_01246 and APNONMDG_01247 and APNONMDG_01245) or (APNONMDG_01805 and APNONMDG_01247 and APNONMDG_01806 and APNONMDG_01807 and APNONMDG_01246).
- carbamimidic acid [periplasm] <-> carbamimidic acid [cytosol]. Urea transport via facilitate diffusion (periplasm), encoded by APNONMDG_04014.
- ATP(4-) [cytosol] + sn-glycerol 3-phosphate(2-) [periplasm] + H2O [cytosol] -> ADP(3-) [cytosol] + sn-glycerol 3-phosphate(2-) [cytosol] + hydron [cytosol] + phosphate [cytosol]. sn-Glycerol 3-phosphate transport via ABC system (periplasm) (EC 3.6.3.20), encoded by APNONMDG_00257 and APNONMDG_00258 and APNONMDG_00256 and APNONMDG_00259.
- ATP(4-) [cytosol] + alpha-D-galactose [periplasm] + H2O [cytosol] -> ADP(3-) [cytosol] + alpha-D-galactose [cytosol] + hydron [cytosol] + phosphate [cytosol]. D-galactose transport via ABC system (periplasm) (EC 3.6.3.17), encoded by (APNONMDG_01500 and APNONMDG_01499 and APNONMDG_01498) or (APNONMDG_03708 and APNONMDG_03706 and APNONMDG_03707 and APNONMDG_03705).
- arsenite(3-) [cytosol] + ATP(4-) [cytosol] + H2O [cytosol] -> ADP(3-) [cytosol] + arsenite(3-) [periplasm] + hydron [cytosol] + phosphate [cytosol]. arsenite efflux via ATP hydrolysis (periplasm) (EC 3.6.3.16), encoded by APNONMDG_00202.
- cellobiose [extracellular space] + phosphonatoenolpyruvate [cytosol] -> 6-phosphonato-beta-D-glucosyl-(1->4)-D-glucose(2-) [cytosol] + pyruvate [cytosol]. cellobiose transport via PEP:Pyr PTS, encoded by (APNONMDG_00988 and APNONMDG_01246 and APNONMDG_01247) or (APNONMDG_01246 and APNONMDG_01885 and APNONMDG_01886 and APNONMDG_01887 and APNONMDG_01247).
- D-mannopyranose [periplasm] + phosphonatoenolpyruvate [cytosol] -> alpha-D-mannose 6-phosphate(2-) [cytosol] + pyruvate [cytosol]. D-mannose transport via PEP:Pyr PTS (periplasm), encoded by APNONMDG_01805 and APNONMDG_01806 and APNONMDG_01807 and APNONMDG_01246 and APNONMDG_01247.
- maltose [periplasm] + phosphonatoenolpyruvate [cytosol] -> alpha-maltose 6'-phosphate(2-) [cytosol] + pyruvate [cytosol]. maltose transport via PEP:Pyr PTS (periplasm), encoded by APNONMDG_02011 and APNONMDG_01245 and APNONMDG_01247 and APNONMDG_01246.
- ATP(4-) [cytosol] + D-cysteine zwitterion [periplasm] + H2O [cytosol] -> ADP(3-) [cytosol] + D-cysteine zwitterion [cytosol] + hydron [cytosol] + phosphate [cytosol]. D-cysteine uptake via ABC system (periplasm), no gene assigned.
- ATP(4-) [cytosol] + D-glucopyranose [periplasm] + H2O [cytosol] -> ADP(3-) [cytosol] + D-glucopyranose [cytosol] + hydron [cytosol] + phosphate [cytosol]. D-glucose transport via ABC system (periplasm) (EC 3.6.3.17), encoded by APNONMDG_01499 and APNONMDG_01500 and APNONMDG_01498.
- O-acetyl-L-serine [cytosol] -> O-acetyl-L-serine [periplasm]. O-Acetyl-L-serine export via facilitated transport, encoded by APNONMDG_01090 or APNONMDG_02066.
- ATP(4-) [cytosol] + sn-glycero-3-phosphoglycerol(1-) [periplasm] + H2O [cytosol] -> ADP(3-) [cytosol] + sn-glycero-3-phosphoglycerol(1-) [cytosol] + hydron [cytosol] + phosphate [cytosol]. sn-glycerol-3-phosphoglycerol transport via ABC system (periplasm), encoded by APNONMDG_00259 and APNONMDG_00258 and APNONMDG_00256 and APNONMDG_00257.
- ATP(4-) [cytosol] + 1-(sn-glycero-3-O-phosphonato)-1D-myo-inositol [periplasm] + H2O [cytosol] -> ADP(3-) [cytosol] + 1-(sn-glycero-3-O-phosphonato)-1D-myo-inositol [cytosol] + hydron [cytosol] + phosphate [cytosol]. sn-glycerol-3-phosphoethanolamine transport via ABC system (periplasm), encoded by APNONMDG_00259 and APNONMDG_00258 and APNONMDG_00256 and APNONMDG_00257.
- ATP(4-) [cytosol] + sn-glycero-3-phosphoserine(1-) [periplasm] + H2O [cytosol] -> ADP(3-) [cytosol] + sn-glycero-3-phosphoserine(1-) [cytosol] + hydron [cytosol] + phosphate [cytosol]. sn-glycerol-3-phosphoserine transport via ABC system (periplasm), encoded by APNONMDG_00259 and APNONMDG_00258 and APNONMDG_00256 and APNONMDG_00257.
- ATP(4-) [cytosol] + H2O [cytosol] + 1,2-dihexadecanoyl-sn-glycerol-3-phosphate(2-) [cytosol] -> ADP(3-) [cytosol] + hydron [cytosol] + 1,2-dihexadecanoyl-sn-glycerol-3-phosphate(2-) [periplasm] + phosphate [cytosol]. phosphatidate transport via ABC system (n-C16:0, periplasm), encoded by APNONMDG_02654.
- D-alanyl-D-alanine zwitterion [periplasm] + ATP(4-) [cytosol] + H2O [cytosol] -> ADP(3-) [cytosol] + D-alanyl-D-alanine zwitterion [cytosol] + hydron [cytosol] + phosphate [cytosol]. D-alanyl-D-alanine (DalaDala) transport via ABC system (periplasm), encoded by (APNONMDG_00157 and APNONMDG_00159 and APNONMDG_00158 and APNONMDG_00161 and APNONMDG_00160) or (APNONMDG_02111 and APNONMDG_02113 and APNONMDG_02116 and APNONMDG_02114 and APNONMDG_02115).
- ATP(4-) [cytosol] + glycerophosphatidylethanolamine [periplasm] + H2O [cytosol] -> ADP(3-) [cytosol] + glycerophosphatidylethanolamine [cytosol] + hydron [cytosol] + phosphate [cytosol]. sn-glycerol-3-phosphoethanolamine transport via ABC system (periplasm), encoded by APNONMDG_00259 and APNONMDG_00258 and APNONMDG_00256 and APNONMDG_00257.
- ATP(4-) [cytosol] + choline alfoscerate [periplasm] + H2O [cytosol] -> ADP(3-) [cytosol] + choline alfoscerate [cytosol] + hydron [cytosol] + phosphate [cytosol]. sn-glycerol-3-phosphocholine transport via ABC system (periplasm), encoded by APNONMDG_00259 and APNONMDG_00258 and APNONMDG_00256 and APNONMDG_00257.
- 1,2-di-(7Z-tetradecenoyl)-sn-glycerol [periplasm] -> 1,2-di-(7Z-tetradecenoyl)-sn-glycerol [cytosol]. 1,2 diacylglycerol transport via flipping (periplasm to cytoplasm, n-C14:1), no gene assigned.
- ATP(4-) [cytosol] + H2O [cytosol] + L-prolinylglycine zwitterion [periplasm] -> ADP(3-) [cytosol] + hydron [cytosol] + phosphate [cytosol] + L-prolinylglycine zwitterion [cytosol]. L-Prolinylglycine (Pro-Gly) transport via ABC system (periplasm), encoded by APNONMDG_00157 and APNONMDG_00159 and APNONMDG_00161 and APNONMDG_00160 and APNONMDG_00158.
- beta-D-fructofuranose [periplasm] + phosphonatoenolpyruvate [cytosol] -> beta-D-fructofuranose 6-phosphate(2-) [cytosol] + pyruvate [cytosol]. Fructose transport via PEP:Pyr PTS (f6p generating) (periplasm), encoded by APNONMDG_01806 and APNONMDG_01807 and APNONMDG_01246 and APNONMDG_01805 and APNONMDG_01247.
- D-glucopyranose 6-phosphate(2-) [periplasm] + 2 phosphate [cytosol] -> D-glucopyranose 6-phosphate(2-) [cytosol] + 2 phosphate [periplasm]. Glucose-6-phosphate transport via phosphate antiport (periplasm), encoded by APNONMDG_00040.
- (S)-propane-1,2-diol [periplasm] <-> (S)-propane-1,2-diol [cytosol]. (S)-Propane-1,2-diol facilitated transport (periplasm), no gene assigned.
- 2-ammonio-2-deoxy-D-glucopyranose [periplasm] + phosphonatoenolpyruvate [cytosol] -> alpha-D-glucosamine 6-phosphate(1-) [cytosol] + pyruvate [cytosol]. D-glucosamine transport via PEP:Pyr PTS (periplasm), encoded by APNONMDG_01247 and APNONMDG_01246 and APNONMDG_01805 and APNONMDG_01807 and APNONMDG_01806.
- (R)-propane-1,2-diol [periplasm] <-> (R)-propane-1,2-diol [cytosol]. (R)-Propane-1,2-diol facilitated transport (periplasm), no gene assigned.
- ATP(4-) [cytosol] + H2O [cytosol] + (KDO)2-lipid IVA(6-) [cytosol] -> ADP(3-) [cytosol] + hydron [cytosol] + (KDO)2-lipid IVA(6-) [periplasm] + phosphate [cytosol]. KDO(2)-lipid IV A transport via ABC system (periplasm), encoded by APNONMDG_02654.
- beta-D-fructofuranose 6-phosphate(2-) [periplasm] + 2 phosphate [cytosol] -> beta-D-fructofuranose 6-phosphate(2-) [cytosol] + 2 phosphate [periplasm]. Fructose-6-phosphate transport via phosphate antiport (periplasm), encoded by APNONMDG_00040.
- propanal [cytosol] <-> propanal [periplasm]. propanal transport via channel (periplasm), no gene assigned.
- alpha-D-glucosamine 6-phosphate(1-) [periplasm] + 2 phosphate [cytosol] -> alpha-D-glucosamine 6-phosphate(1-) [cytosol] + 2 phosphate [periplasm]. D-Glucosamine 6-phosphate transport via phosphate antiport (periplasm), encoded by APNONMDG_00040.
- ATP(4-) [cytosol] + H2O [cytosol] + 1,2-dihexadecanoyl-sn-glycero-3-phosphoethanolamine zwitterion [cytosol] -> ADP(3-) [cytosol] + hydron [cytosol] + 1,2-dihexadecanoyl-sn-glycero-3-phosphoethanolamine zwitterion [periplasm] + phosphate [cytosol]. phosphatidylethanolamine transport via ABC system (n-C16:0, periplasm), encoded by APNONMDG_02654.
- 1,2 ditetradecanoylglycerol [periplasm] -> 1,2 ditetradecanoylglycerol [cytosol]. 1,2 diacylglycerol transport via flipping (periplasm to cytoplasm, n-C14:0), no gene assigned.
- 1,2-dipalmitoyl-sn-glycerol [periplasm] -> 1,2-dipalmitoyl-sn-glycerol [cytosol]. 1,2 diacylglycerol transport via flipping (periplasm to cytoplasm, n-C16:0), no gene assigned.
- 1,2-dioctadecanoyl-sn-glycerol [periplasm] -> 1,2-dioctadecanoyl-sn-glycerol [cytosol]. 1,2 diacylglycerol transport via flipping (periplasm to cytoplasm, n-C18:0), no gene assigned.
- ATP(4-) [cytosol] + H2O [cytosol] + 1,2-dimyrsitoylphosphatidate(2-) [cytosol] -> ADP(3-) [cytosol] + hydron [cytosol] + 1,2-dimyrsitoylphosphatidate(2-) [periplasm] + phosphate [cytosol]. phosphatidate transport via ABC system (n-C14:0, periplasm), encoded by APNONMDG_02654.
- 1,2-dilauroyl-sn-glycerol [periplasm] -> 1,2-dilauroyl-sn-glycerol [cytosol]. 1,2 diacylglycerol transport via flipping (periplasm to cytoplasm, n-C12:0), no gene assigned.
- PE(0:0/14:0) [periplasm] -> PE(0:0/14:0) [cytosol]. 2-Acyl-sn-glycero-3-phosphoethanolamine (n-C14:0) transporter via facilitated diffusion (periplasm), encoded by APNONMDG_00865.
- 2-hexadecanoyl-sn-glycero-3-phosphoethanolamine zwitterion [periplasm] -> 2-hexadecanoyl-sn-glycero-3-phosphoethanolamine zwitterion [cytosol]. 2-Acyl-sn-glycero-3-phosphoethanolamine (n-C16:0) transporter via facilitated diffusion (periplasm), encoded by APNONMDG_00865.
- 2-octadecanoyl-sn-glycero-3-phosphoethanolamine [periplasm] -> 2-octadecanoyl-sn-glycero-3-phosphoethanolamine [cytosol]. 2-Acyl-sn-glycero-3-phosphoethanolamine (n-C18:0) transporter via facilitated diffusion (periplasm), encoded by APNONMDG_00865.
- ATP(4-) [cytosol] + H2O [cytosol] + 1,2-distearoylphosphatidylethanolamine zwitterion [cytosol] -> ADP(3-) [cytosol] + hydron [cytosol] + 1,2-distearoylphosphatidylethanolamine zwitterion [periplasm] + phosphate [cytosol]. phosphatidylethanolamine transport via ABC system (n-C18:0, periplasm), encoded by APNONMDG_02654.
- ATP(4-) [cytosol] + L-cysteinylglycine zwitterion [periplasm] + H2O [cytosol] -> ADP(3-) [cytosol] + L-cysteinylglycine zwitterion [cytosol] + hydron [cytosol] + phosphate [cytosol]. L-Cysteinylglycine (Cys-Gly) transport via ABC system (periplasm), encoded by APNONMDG_00157 and APNONMDG_00159 and APNONMDG_00158 and APNONMDG_00161 and APNONMDG_00160.
- 1,2-di-palmitoleoyl-2-sn-glycerol [periplasm] -> 1,2-di-palmitoleoyl-2-sn-glycerol [cytosol]. 1,2 diacylglycerol transport via flipping (periplasm to cytoplasm, n-C16:1), no gene assigned.
- 1,2-di-[(11Z)-octadecenoyl]glycerol [periplasm] -> 1,2-di-[(11Z)-octadecenoyl]glycerol [cytosol]. 1,2 diacylglycerol transport via flipping (periplasm to cytoplasm, n-C18:1), no gene assigned.
- sodium(1+) [periplasm] + propionate [periplasm] -> sodium(1+) [cytosol] + propionate [cytosol]. Na+/Propionate symporter (periplasm), encoded by APNONMDG_02554.
- D-xylonate [periplasm] <-> D-xylonate [cytosol]. D-xylonate reversible tranposrt (periplasm), no gene assigned.
- 2-deoxy-D-glucopyranose [periplasm] + phosphonatoenolpyruvate [cytosol] -> 2-deoxy-D-glucopyranose 6-phosphate(2-) [cytosol] + pyruvate [cytosol]. 2-Deoxy-D-glucose transport via PEP:Pyr PTS (periplasm), encoded by APNONMDG_01247 and APNONMDG_01807 and APNONMDG_01805 and APNONMDG_01246 and APNONMDG_01806.
- hydroquinone O-beta-D-glucopyranoside [periplasm] + phosphonatoenolpyruvate [cytosol] -> arbutin 6-phosphate(2-) [cytosol] + pyruvate [cytosol]. arbutin transport via PEP:Pyr PTS (periplasm), encoded by APNONMDG_00988 and APNONMDG_01246 and APNONMDG_01247.
- pyridoxal [periplasm] -> pyridoxal [cytosol]. pyridoxal import, no gene assigned.
- pyridoxine [periplasm] -> pyridoxine [cytosol]. pyridoxine import, no gene assigned.
- pyridoxaminium(1+) [periplasm] -> pyridoxaminium(1+) [cytosol]. pyridoxamine import, no gene assigned.
- N,N'-diacetylchitobiose [periplasm] + phosphonatoenolpyruvate [cytosol] -> diacetylchitobiose-6'-phosphate(2-) [cytosol] + pyruvate [cytosol]. chitobiose transport via PEP:Pyr PTS (periplasm), encoded by APNONMDG_01885 and APNONMDG_01886 and APNONMDG_01887 and APNONMDG_01247 and APNONMDG_01246.
- fluoride [cytosol] -> fluoride [periplasm]. F- efflux transport, encoded by APNONMDG_03010.
- (-)-quinic acid [periplasm] <-> (-)-quinic acid [cytosol]. Quinate transport (periplasm), no gene assigned.
- ATP(4-) [cytosol] + glycerol 2-phosphate(2-) [periplasm] + H2O [cytosol] -> ADP(3-) [cytosol] + glycerol 2-phosphate(2-) [cytosol] + hydron [cytosol] + phosphate [cytosol]. sn-Glycerol 2-phosphate transport via ABC system (periplasm), encoded by APNONMDG_00259 and APNONMDG_00256 and APNONMDG_00258 and APNONMDG_00257.
- L-cystine [cytosol] -> L-cystine [periplasm]. cystine efflux transport, encoded by APNONMDG_03998.
- pseudouridine [periplasm] -> pseudouridine [cytosol]. pseudouridine transport via permease, encoded by APNONMDG_01481.
- methane [cytosol] -> methane [periplasm]. Methane Transport(periplasm), no gene assigned.
- copper(1+) [cytosol] -> copper(1+) [periplasm]. copper transport out via permease (no H+), encoded by APNONMDG_00419 or APNONMDG_03148 or APNONMDG_02266 or APNONMDG_03060 or APNONMDG_03782 or APNONMDG_00763 or APNONMDG_02766.
- CO2 [periplasm] <-> CO2 [cytosol]. CO2 transporter via diffusion (periplasm), spontaneous (no gene).
- acetaldehyde [periplasm] <-> acetaldehyde [cytosol]. acetaldehyde reversible transport (periplasm), spontaneous (no gene).
- formaldehyde [periplasm] <-> formaldehyde [cytosol]. formaldehyde transport via diffusion (periplasm), spontaneous (no gene).
- hydrogen sulfide [cytosol] -> hydrogen sulfide [periplasm]. h2s transport (periplasm), spontaneous (no gene).
- dihydrogen [periplasm] <-> dihydrogen [cytosol]. hydrogen transport diffusion (periplasm), spontaneous (no gene).
- methanol [periplasm] <-> methanol [cytosol]. Methanol reversible transport via diffusion (periplasm), spontaneous (no gene).
- ethanol [periplasm] <-> ethanol [cytosol]. ethanol reversible transport via diffusion (periplasm), spontaneous (no gene).
- dimethyl sulfoxide [periplasm] <-> dimethyl sulfoxide [cytosol]. Dimethyl sulfoxide transport via diffusion (periplasm), spontaneous (no gene).
- aldehydo-D-allose [periplasm] + ATP(4-) [cytosol] + H2O [cytosol] -> ADP(3-) [cytosol] + aldehydo-D-allose [cytosol] + hydron [cytosol] + phosphate [cytosol]. D-allose transport via ABC system (periplasm), encoded by GAP.
- galactitol [periplasm] + phosphonatoenolpyruvate [cytosol] -> galactitol 1-phosphate(2-) [cytosol] + pyruvate [cytosol]. Galactitol transport via PEP:Pyr PTS (periplasm), encoded by GAP.
- 2,3-diketogulonate [periplasm] + sodium(1+) [periplasm] -> 2,3-diketogulonate [cytosol] + sodium(1+) [cytosol]. Na+/ 2,3-Dioxo-L-gulonate symport (periplasm), encoded by GAP.
- 3-sulfopropanediol(1-) [cytosol] -> 3-sulfopropanediol(1-) [periplasm]. 2,3-dihydroxypropane 1-sulfonate transporter, encoded by GAP.
- 6-sulfo-alpha-D-quinovose(1-) [periplasm] -> 6-sulfo-alpha-D-quinovose(1-) [cytosol]. sulfoquinovose transporter, encoded by GAP.
- ATP(4-) [cytosol] + H2O [cytosol] + methylphosphonate(1-) [periplasm] -> ADP(3-) [cytosol] + hydron [cytosol] + methylphosphonate(1-) [cytosol] + phosphate [cytosol]. methylpshophonic acid abc transporter, encoded by GAP.
- ATP(4-) [cytosol] + H2O [cytosol] + L-valine zwitterion [periplasm] -> ADP(3-) [cytosol] + hydron [cytosol] + phosphate [cytosol] + L-valine zwitterion [cytosol]. L-valine transport via ABC system (periplasm), encoded by APNONMDG_00252 and APNONMDG_00253 and APNONMDG_00249 and APNONMDG_00254 and APNONMDG_00255.
- hydron [periplasm] + L-valine zwitterion [cytosol] -> hydron [cytosol] + L-valine zwitterion [periplasm]. L-valine transport out via proton antiport (periplasm), encoded by (APNONMDG_01021 and APNONMDG_01022) or APNONMDG_03802.
- hydron [periplasm] + L-valine zwitterion [periplasm] -> hydron [cytosol] + L-valine zwitterion [cytosol]. L-valine reversible transport via proton symport (periplasm), encoded by APNONMDG_03213.
- L-alanine [periplasm] + ATP(4-) [cytosol] + H2O [cytosol] -> ADP(3-) [cytosol] + L-alanine [cytosol] + hydron [cytosol] + phosphate [cytosol]. L-alanine transport via ABC system (periplasm), encoded by APNONMDG_00255 and APNONMDG_00253 and APNONMDG_00254 and APNONMDG_00249 and APNONMDG_00252.
- L-alanine [cytosol] -> L-alanine [periplasm]. L-alanine export via facilited diffusion, encoded by APNONMDG_01033.
- L-alanine [periplasm] + sodium(1+) [periplasm] -> L-alanine [cytosol] + sodium(1+) [cytosol]. L-alanine transport in via sodium symport (periplasm), encoded by APNONMDG_03577.
- L-alanine [periplasm] + hydron [periplasm] -> L-alanine [cytosol] + hydron [cytosol]. L-alanine transport in via proton symport (periplasm), encoded by APNONMDG_03726 or APNONMDG_03813.
- ATP(4-) [cytosol] + L-cysteine zwitterion [periplasm] + H2O [cytosol] -> ADP(3-) [cytosol] + L-cysteine zwitterion [cytosol] + hydron [cytosol] + phosphate [cytosol]. L-cysteine uptake via ABC system (periplasm) (EC 3.6.3.21), encoded by APNONMDG_01708 and APNONMDG_01706 and APNONMDG_01709.
- ATP(4-) [cytosol] + L-cysteine zwitterion [cytosol] + H2O [cytosol] -> ADP(3-) [cytosol] + L-cysteine zwitterion [periplasm] + hydron [cytosol] + phosphate [cytosol]. L-cysteine export via ABC system (cytoplasm to periplasm) (EC 3.6.3.21), encoded by APNONMDG_02685 and APNONMDG_02686.
- L-cysteine zwitterion [cytosol] -> L-cysteine zwitterion [periplasm]. L-cysteine export via facilitated transport, encoded by APNONMDG_01090 or APNONMDG_02066.
- ATP(4-) [cytosol] + H2O [cytosol] + L-leucine zwitterion [periplasm] -> ADP(3-) [cytosol] + hydron [cytosol] + L-leucine zwitterion [cytosol] + phosphate [cytosol]. L-leucine transport via ABC system (periplasm), encoded by (APNONMDG_00254 and APNONMDG_00249 and APNONMDG_00252 and APNONMDG_00255 and APNONMDG_00253) or (APNONMDG_00251 and APNONMDG_00253 and APNONMDG_00254 and APNONMDG_00252 and APNONMDG_00255).
- hydron [periplasm] + L-leucine zwitterion [cytosol] -> hydron [cytosol] + L-leucine zwitterion [periplasm]. L-leucine transport out via proton antiport (periplasm), encoded by APNONMDG_01828 or APNONMDG_03802.
- hydron [periplasm] + L-leucine zwitterion [periplasm] -> hydron [cytosol] + L-leucine zwitterion [cytosol]. L-leucine reversible transport via proton symport (periplasm), encoded by APNONMDG_03213.
- ATP(4-) [cytosol] + H2O [cytosol] + L-methionine [periplasm] -> ADP(3-) [cytosol] + hydron [cytosol] + L-methionine [cytosol] + phosphate [cytosol]. L-methionine transport via ABC system (periplasm), encoded by APNONMDG_03384 and APNONMDG_03385 and APNONMDG_03383.
- hydron [periplasm] + L-methionine [cytosol] -> hydron [cytosol] + L-methionine [periplasm]. L-methionine tranport out via proton antiport (periplasm), encoded by APNONMDG_01828 or APNONMDG_03802.
- sodium(1+) [periplasm] + L-serine [periplasm] -> sodium(1+) [cytosol] + L-serine [cytosol]. L-serine via sodium symport (periplasm), encoded by APNONMDG_00620.
- L-serine [cytosol] -> L-serine [periplasm]. L-serine export via facilitated transport, encoded by APNONMDG_02066.
- hydron [periplasm] + L-serine [periplasm] -> hydron [cytosol] + L-serine [cytosol]. L-serine reversible transport via proton symport (periplasm), encoded by APNONMDG_00903 or APNONMDG_00595.
- ATP(4-) [cytosol] + H2O [cytosol] + L-isoleucine zwitterion [periplasm] -> ADP(3-) [cytosol] + hydron [cytosol] + L-isoleucine zwitterion [cytosol] + phosphate [cytosol]. L-isoleucine transport via ABC system (periplasm), encoded by APNONMDG_00253 and APNONMDG_00254 and APNONMDG_00249 and APNONMDG_00252 and APNONMDG_00255.
- hydron [periplasm] + L-isoleucine zwitterion [cytosol] -> hydron [cytosol] + L-isoleucine zwitterion [periplasm]. L-isoleucine transport out via proton antiport (periplasm), encoded by APNONMDG_03802.
- hydron [periplasm] + L-isoleucine zwitterion [periplasm] -> hydron [cytosol] + L-isoleucine zwitterion [cytosol]. L-isoleucine reversible transport via proton symport (periplasm), encoded by APNONMDG_03213.
- ATP(4-) [cytosol] + H2O [cytosol] + spermidine(3+) [periplasm] -> ADP(3-) [cytosol] + hydron [cytosol] + phosphate [cytosol] + spermidine(3+) [cytosol]. spermidine transport via ABC system (periplasm) (EC 3.6.3.31), encoded by (APNONMDG_02459 and APNONMDG_02457 and APNONMDG_02458 and APNONMDG_02456) or (APNONMDG_02158 and APNONMDG_02159 and APNONMDG_02160 and APNONMDG_02161).
- hydron [periplasm] + spermidine(3+) [cytosol] -> hydron [cytosol] + spermidine(3+) [periplasm]. spermidine transport out via proton antiport (periplasm), encoded by APNONMDG_02034 and APNONMDG_02035.
- ATP(4-) [cytosol] + glutathionate(1-) [periplasm] + H2O [cytosol] -> ADP(3-) [cytosol] + glutathionate(1-) [cytosol] + hydron [cytosol] + phosphate [cytosol]. Reduced glutathione via ABC system (periplasm), encoded by APNONMDG_02741 and APNONMDG_02742 and APNONMDG_02743 and APNONMDG_02740.
- ATP(4-) [cytosol] + glutathionate(1-) [cytosol] + H2O [cytosol] -> ADP(3-) [cytosol] + glutathionate(1-) [periplasm] + hydron [cytosol] + phosphate [cytosol]. glutathione export via ABC system (cytoplasm to periplasm), encoded by APNONMDG_02686 and APNONMDG_02685.
- glycine [periplasm] + sodium(1+) [periplasm] -> glycine [cytosol] + sodium(1+) [cytosol]. glycine transport in via sodium symport (periplasm), encoded by APNONMDG_03577.
- glycine [cytosol] <-> glycine [periplasm]. glycine transport via facillitated diffusion, encoded by APNONMDG_04014.
- glycine [periplasm] + hydron [periplasm] -> glycine [cytosol] + hydron [cytosol]. glycine transport in via proton symport (periplasm), encoded by APNONMDG_01824 or APNONMDG_03726.
- hydron [periplasm] + psicosyllysine(1+) [periplasm] -> hydron [cytosol] + psicosyllysine(1+) [cytosol]. psicoselysine transport via proton symport (periplasm), encoded by APNONMDG_00335.
- beta-alanine [periplasm] + hydron [periplasm] -> beta-alanine [cytosol] + hydron [cytosol]. beta-alanine transport in via proton symport (periplasm), encoded by APNONMDG_03726.
- D-alanine [periplasm] + hydron [periplasm] -> D-alanine [cytosol] + hydron [cytosol]. D-alanine transport in via proton symport (periplasm), encoded by APNONMDG_03726.
- L-galactonate [periplasm] + hydron [periplasm] -> L-galactonate [cytosol] + hydron [cytosol]. L-galactonate transport via proton symport (periplasm), encoded by APNONMDG_03629.
- hydron [periplasm] + thymine [cytosol] -> hydron [cytosol] + thymine [periplasm]. thymine transport out via proton antiport (periplasm), no gene assigned.
- ethanolaminium(1+) [periplasm] + hydron [periplasm] -> ethanolaminium(1+) [cytosol] + hydron [cytosol]. ethanolamine transport in via proton symport, no gene assigned.
- L-alanyl-L-glutamate(1-) [periplasm] + hydron [periplasm] -> L-alanyl-L-glutamate(1-) [cytosol] + hydron [cytosol]. L-alanyl-L-glutamate transport in via proton symport (periplasm), encoded by APNONMDG_01995 or APNONMDG_00209 or APNONMDG_03813 or APNONMDG_02929.
- L-alanyl-D-glutamate(1-) [periplasm] + hydron [periplasm] -> L-alanyl-D-glutamate(1-) [cytosol] + hydron [cytosol]. L-alanyl-D-glutamate transport in via proton symport (periplasm), encoded by APNONMDG_02929 or APNONMDG_01995 or APNONMDG_00209 or APNONMDG_03813.
- biotinate [periplasm] + hydron [periplasm] -> biotinate [cytosol] + hydron [cytosol]. Biotin transport via proton symport (periplasm), no gene assigned.
- 3 hydron [periplasm] + D-tartrate(2-) [periplasm] -> 3 hydron [cytosol] + D-tartrate(2-) [cytosol]. D-tartrate transport via proton symport (3 H) (periplasm), encoded by APNONMDG_03821.
- (2R,4S)-2-methyltetrahydrofuran-2,3,3,4-tetrol [cytosol] -> (2R,4S)-2-methyltetrahydrofuran-2,3,3,4-tetrol [periplasm]. quorum signal AI-2 exporter, encoded by APNONMDG_02033.
- ATP(4-) [cytosol] + H2O [cytosol] + (2R,4S)-2-methyltetrahydrofuran-2,3,3,4-tetrol [periplasm] -> ADP(3-) [cytosol] + hydron [cytosol] + (2R,4S)-2-methyltetrahydrofuran-2,3,3,4-tetrol [cytosol] + phosphate [cytosol]. autoinducer-2 ABC transporter, encoded by APNONMDG_02083 and APNONMDG_02086 and APNONMDG_02084 and APNONMDG_02085.
- Cholate c [cytosol] + hydron [periplasm] -> Cholate c [periplasm] + hydron [cytosol]. cholate transport via proton antiport, encoded by APNONMDG_03637.
- 4-hydroxybenzoate [cytosol] + hydron [periplasm] -> 4-hydroxybenzoate [periplasm] + hydron [cytosol]. 4-hydroxybenzoate transport out via antiporter, encoded by APNONMDG_00469 and APNONMDG_00468.
- hydron [periplasm] + 7H-purine-2,6,8-triol [periplasm] -> hydron [cytosol] + 7H-purine-2,6,8-triol [cytosol]. uric acid transporter, encoded by APNONMDG_00800.
- hydron [periplasm] + L-xylulose [periplasm] -> hydron [cytosol] + L-xylulose [cytosol]. L-xylulose transport in via proton symport (periplasm), encoded by GAP.
- hydron [periplasm] + S-methyl-L-methionine [periplasm] -> hydron [cytosol] + S-methyl-L-methionine [cytosol]. S-methylmethionine permease (periplasm), encoded by GAP.